Iron uptake and metabolism in an organism or community that the file does not name
Subsystem of SRR9219873.asm1 (Gibbons-Lab/2021_microbiome_course_data), a genome-scale metabolic model of an organism or community that the file does not name. It holds 7 reactions and 9 genes.
The model file names no subsystems; reactions are grouped by the subsystem or pathway that their identifiers have in BiGG, VMH, KEGG or MetaCyc, so a group may be only a fragment of its pathway.

1. Iron transport from ferric dicitrate via ABC system  periplasm (FE3DCIT2abcpp)
   ATP [cytosol] + Fe(III)dicitrate [periplasm] + H2O [cytosol] -> ADP [cytosol] + Fe(III)dicitrate [cytosol] + H+ [cytosol] + Phosphate [cytosol]
   Genes: k141_101_323 or (k141_24_18 and k141_37_29 and k141_37_30)

2. Ferric dicitrate chelation (FE3DCITCH)
   2 Citrate + Iron (Fe3+) <-> Fe(III)dicitrate  (cytosol)
   Genes: none (spontaneous)

3. Ferric dicitrate reductase  fmn (FE3DCITR3)
   2 Fe(III)dicitrate + Reduced FMN -> 4 Citrate + 2 Fe2+ + FMN C17H19N4O9P + 2 H+  (cytosol)
   Genes: k141_73_55

4. Ferrypioverdine  Pputida specific  Ton dependent transport (FE3PYOVD2tonex)
   Ferrypyoverdine P putida KT2440 specific [extracellular space] + H+ [periplasm] -> Ferrypyoverdine P putida KT2440 specific [periplasm] + H+ [cytosol]
   Genes: k141_128_76 and k141_46_117 and k141_46_118

5. Ferrypyoverdine  dissociation reduction  Pputida specific (FE3PYOVDDR2)
   2 Ferrypyoverdine P putida KT2440 specific + Reduced pyrroloquinoline-quinone <-> 2 Fe2+ + 2 H+ + Pyrroloquinoline-quinone + 2 Pyoverdine P putida specific  (periplasm)

6. Pyoverdine export system (PYOVD2tex)
   ATP [cytosol] + H2O [cytosol] + Pyoverdine P putida specific [periplasm] -> ADP [cytosol] + H+ [cytosol] + Phosphate [cytosol] + Pyoverdine P putida specific [extracellular space]
   Genes: k141_45_4

7. Ferripyoverdine complex formation  P putida KT2440 specific (FE3PYOVDL2)
   Iron (Fe3+) + Pyoverdine P putida specific <-> Ferrypyoverdine P putida KT2440 specific  (extracellular space)
   Genes: none (spontaneous)